One subsystem of reduced_model_S3 (LewisLabUCSD/iCHO3K), a genome-scale metabolic model of an organism or community that the file does not name: 27 reactions and 60 genes.

1. dolichyl-beta-D-mannosyl-phosphate:protein-serine O-D-mannosyltransferase
   dolichyl phosphate d-mannose + protein-linked serine or threonine residue (o-glycosylation site) => proton + dolichyl phosphate(2-) + mser  (endoplasmic reticulum)
   Genes: Pomt1 and Pomt2

2. mser transport
   mser [endoplasmic reticulum] => mser [Golgi apparatus]
   Genes: Sar1b or (Sar1a and Sec13 and Sec31a) or (Sec31b and Sec23a) or (Sec23b and Sec24c) or Sec24a or Sec24b or Sec24d

3. protein O-linked mannose N-acetylglucosaminyltransferase
   udp-n-acetyl-d-glucosamine + mser => udp c9h11n2o12p2 + nmser  (Golgi apparatus)
   Genes: Pomgnt1

4. UDP-galactose:N-acetyl-beta-D-glucosaminylglycopeptide beta-1,4-galactosyltransferase
   udpgalactose + nmser => udp c9h11n2o12p2 + (gal)1 (glcnac)1 (man)1 (ser/thr)1  (Golgi apparatus)
   Genes: B4galt1 or B4galt3 or B4galt2 or B4galt5

5. protein O-mannose beta-1,4-N-acetylglucosaminyltransferase
   udp-n-acetyl-d-glucosamine + mser => udp c9h11n2o12p2 + n(m)ser  (endoplasmic reticulum)
   Genes: Pomgnt2

6. protein O-mannose beta-1,3-N-acetylgalactosaminyltransferase
   n(m)ser + udp-n-acetyl-d-galactosamine(2-) => udp c9h11n2o12p2 + (galnac)1 (glcnac)1 (man)1 (ser/thr)1  (endoplasmic reticulum)
   Genes: B3galnt2

7. protein-O-mannose kinase
   (galnac)1 (glcnac)1 (man)1 (ser/thr)1 + atp c10h12n5o13p3 => adp c10h12n5o10p2 + (galnac)1 (glcnac)1 (man)1 (ser/thr)1-Phosphate  (endoplasmic reticulum)
   Genes: Pomk

8. GDP-Fucose Protein O-Fucosyltransferase
   protein-linked serine or threonine residue (o-glycosylation site) + gdp-l-fucose => proton + fucosyl-polypeptide + GDP  (endoplasmic reticulum)
   Genes: Pofut1 or Pofut2

9. fser transport
   fucosyl-polypeptide [endoplasmic reticulum] => fucosyl-polypeptide [Golgi apparatus]

10. UDP-D-GlcNAc:O-L-fucosylpeptide 3-beta-N-acetyl-D-glucosaminyltransferase
   udp-n-acetyl-d-glucosamine + fucosyl-polypeptide => proton + udp c9h11n2o12p2 + n-acetylglucosaminyl, fucosyl-polypeptide  (Golgi apparatus)
   Genes: Lfng or Mfng or Rfng

11. UDP-galactose:N-acetyl-beta-D-glucosaminylglycopeptide beta-1,4-galactosyltransferase
   udpgalactose + n-acetylglucosaminyl, fucosyl-polypeptide => proton + udp c9h11n2o12p2 + galactosyl, n-acetylglucosaminyl, fucosyl-polypeptide  (Golgi apparatus)
   Genes: B4galt1 or B4galt3 or B4galt2 or B4galt5

12. UDP-glucose:O-linked fucose beta-1,3-glucosyltransferase
   fucosyl-polypeptide + udpglucose => proton + udp c9h11n2o12p2 + glucosyl, fucosyl-polypeptide  (endoplasmic reticulum)
   Genes: B3glct

13. UDP-galactose:N-acetyl-beta-D-glucosaminylglycopeptide beta-1,4-galactosyltransferase
   udpgalactose + n2mser => udp c9h11n2o12p2 + (gal)2 (glcnac)2 (man)1 (ser/thr)1  (Golgi apparatus)
   Genes: B4galt1 or B4galt3 or B4galt2 or B4galt5

14. protein O-glucosyltransferase
   protein-linked serine or threonine residue (o-glycosylation site) + udpglucose => udp c9h11n2o12p2 + [protein]-3-o-(beta-d-xylosyl)-l-serine  (endoplasmic reticulum)
   Genes: Poglut1 or Xylt1 or Xylt2

15. UDP-xylose:glucoside alpha-1,3-xylosyltransferase
   [protein]-3-o-(beta-d-xylosyl)-l-serine + udp-d-xylose => udp c9h11n2o12p2 + xylalpha(1-3)glcbeta-ser53-egf-like domain of bovine factor ix(45-87)  (endoplasmic reticulum)
   Genes: Gxylt1 or Gxylt2

16. D-Ribitol-5-Phosphate Cytidylyltransferase
   proton + ctp c9h12n3o14p3 + d-ribitol 5-phosphate => diphosphate + cdp-ribitol  (cytosol)
   Genes: Crppa

17. Core 2 acetylglucosaminyltransferase, Golgi apparatus, EC 2.4.1.102
   udp-n-acetyl-d-glucosamine + t antigen (core 1) => proton + udp c9h11n2o12p2 + core2 g  (Golgi apparatus)
   Genes: Gcnt1 or Gcnt3 or Gcnt4

18. Core 3 beta-GlcNAc-transferase, Golgi apparatus, EC 2.4.1.147
   udp-n-acetyl-d-glucosamine + tn antigen g => proton + udp c9h11n2o12p2 + core3 g  (Golgi apparatus)
   Genes: B3gnt6

19. Core 4 beta6-GalNAc-transferase, Golgi apparatus, EC 2.4.1.148
   udp-n-acetyl-d-glucosamine + core3 g => proton + udp c9h11n2o12p2 + core4 g  (Golgi apparatus)
   Genes: Gcnt3

20. Core 6 beta-GlcNAc-transferase A, Golgi apparatus
   udp-n-acetyl-d-glucosamine + tn antigen g => proton + udp c9h11n2o12p2 + core6 g  (Golgi apparatus)
   Genes: Gcnt1

21. N-acetylgalactosamine 4-beta-galactosyltransferase, Golgi apparatus
   udpgalactose + core6 g => proton + udp c9h11n2o12p2 + f1alpha  (Golgi apparatus)
   Genes: B4galt5

22. GalNAc transferase, Golgi apparatus
   udp-n-acetyl-d-galactosamine + protein-linked serine or threonine residue (o-glycosylation site) => proton + udp c9h11n2o12p2 + tn antigen g  (Golgi apparatus)
   Genes: Galnt6 or Galnt1 or Galnt2 or Galnt13 or Galnt8 or Galnt7 or Galnt15 or Galnt3 or Galnt9 or Galnt10 or Galnt5 or Galnt11 or Galnt12 or LOC100765247 or Galnt14 or Galnt18 or Galnt16 or Galnt17 or Galntl6

23. Beta-1, 3-Galactosyl-O-Glycosyl-Glycoprotein Beta-1, 6-N-Acetylglucosaminyltransferase
   udp-n-acetyl-d-glucosamine + tn antigen g => udp c9h11n2o12p2 + (galnac)1 (glcnac)1 (ser/thr)1  (Golgi apparatus)
   Genes: Gcnt3 or Gcnt4 or Gcnt1

24. HMR 7181
   udpgalactose + (galnac)1 (glcnac)1 (ser/thr)1 => udp c9h11n2o12p2 + (gal)1 (galnac)1 (glcnac)1 (ser/thr)1  (Golgi apparatus)
   Genes: B4galt5

25. N-acetylgalactosamine 3-beta-galactosyltransferase, Golgi apparatus, EC 2.4.1.122
   udpgalactose + tn antigen g => proton + udp c9h11n2o12p2 + t antigen (core 1)  (Golgi apparatus)
   Genes: C1galt1

26. GlcNAc transferase, Golgi apparatus
   udp-n-acetyl-d-glucosamine + protein-linked serine or threonine residue (o-glycosylation site) => proton + udp c9h11n2o12p2 + bigg id not found in bigg  (Golgi apparatus)
   Genes: Eogt or Ogt

27. O-GlcNAcase
   h2o + bigg id not found in bigg => protein-linked serine or threonine residue (o-glycosylation site) + n-acetyl-d-glucosamine  (Golgi apparatus)
   Genes: Oga

Subsystem: O-GLYCAN SYNTHESIS